Metabolic pathways - Campylobacter fetus subsp. fetus 82-40 (part 3 of 5)
KEGG pathway cff01100
Organism: Campylobacter fetus subsp. fetus 82-40 (Prokaryotes > Bacteria > Campylobacterota > Campylobacter)
The steps and any description are KEGG's general ones. This genome's genes are matched to them by orthology.

## De novo purine biosynthesis, PRPP + glutamine => IMP (module M00048, partly present)
4) 5'-Phosphoribosyl-N-formylglycinamide <=> 2-(Formamido)-N1-(5'-phosphoribosyl)acetamidine. ATP + 5'-Phosphoribosyl-N-formylglycinamide + L-Glutamine + H2O <=> ADP + Orthophosphate + 2-(Formamido)-N1-(5'-phosphoribosyl)acetamidine + L-Glutamate (R04463, EC 6.3.5.3). Catalysed by phosphoribosylformylglycinamidine synthase subunit PurS: purS (CFF8240_0946); phosphoribosylformylglycinamidine synthase subunit PurQ / glutaminase: purQ (CFF8240_0947); phosphoribosylformylglycinamidine synthase subunit PurL: purL (CFF8240_0556).
5) 2-(Formamido)-N1-(5'-phosphoribosyl)acetamidine <=> Aminoimidazole ribotide. ATP + 2-(Formamido)-N1-(5'-phosphoribosyl)acetamidine <=> ADP + Orthophosphate + Aminoimidazole ribotide (R04208, EC 6.3.3.1). Catalysed by phosphoribosylformylglycinamidine cyclo-ligase: purM (CFF8240_1774).
6) Aminoimidazole ribotide <=> 5-Carboxyamino-1-(5-phospho-D-ribosyl)imidazole. Reaction R07404. No gene is listed for this step.
7) 5-Carboxyamino-1-(5-phospho-D-ribosyl)imidazole <=> 1-(5-Phospho-D-ribosyl)-5-amino-4-imidazolecarboxylate (R07405, EC 5.4.99.18). Catalysed by 5-(carboxyamino)imidazole ribonucleotide mutase: purE (CFF8240_1049).
8) 1-(5-Phospho-D-ribosyl)-5-amino-4-imidazolecarboxylate <=> 1-(5'-Phosphoribosyl)-5-amino-4-(N-succinocarboxamide)-imidazole. ATP + 1-(5-Phospho-D-ribosyl)-5-amino-4-imidazolecarboxylate + L-Aspartate <=> ADP + Orthophosphate + 1-(5'-Phosphoribosyl)-5-amino-4-(N-succinocarboxamide)-imidazole (R04591, EC 6.3.2.6). Catalysed by phosphoribosylaminoimidazole-succinocarboxamide synthase: purC (CFF8240_0945).
9) 1-(5'-Phosphoribosyl)-5-amino-4-(N-succinocarboxamide)-imidazole <=> 1-(5'-Phosphoribosyl)-5-amino-4-imidazolecarboxamide. 1-(5'-Phosphoribosyl)-5-amino-4-(N-succinocarboxamide)-imidazole <=> Fumarate + 1-(5'-Phosphoribosyl)-5-amino-4-imidazolecarboxamide (R04559, EC 4.3.2.2). Catalysed by adenylosuccinate lyase: purB.
10) 1-(5'-Phosphoribosyl)-5-amino-4-imidazolecarboxamide <=> 1-(5'-Phosphoribosyl)-5-formamido-4-imidazolecarboxamide. 10-Formyltetrahydrofolate + 1-(5'-Phosphoribosyl)-5-amino-4-imidazolecarboxamide <=> Tetrahydrofolate + 1-(5'-Phosphoribosyl)-5-formamido-4-imidazolecarboxamide (R04560, EC 2.1.2.3). Catalysed by phosphoribosylaminoimidazolecarboxamide formyltransferase / IMP cyclohydrolase: purH (CFF8240_0558).
11) 1-(5'-Phosphoribosyl)-5-formamido-4-imidazolecarboxamide <=> IMP. IMP + H2O <=> 1-(5'-Phosphoribosyl)-5-formamido-4-imidazolecarboxamide (R01127, EC 3.5.4.10). Catalysed by phosphoribosylaminoimidazolecarboxamide formyltransferase / IMP cyclohydrolase: purH.

## Tetrahydrofolate biosynthesis, GTP => THF (module M00126, partly present)
1) GTP <=> Formamidopyrimidine nucleoside triphosphate. Reaction R00428 (folE, CFF8240_1046), as in step 1 of module M00988.
2) Formamidopyrimidine nucleoside triphosphate <=> 2,5-Diaminopyrimidine nucleoside triphosphate. Reaction R05046 (folE, CFF8240_1046), as in step 2 of module M00988.
3) 2,5-Diaminopyrimidine nucleoside triphosphate <=> 2,5-Diamino-6-(5'-triphosphoryl-3',4'-trihydroxy-2'-oxopentyl)-amino-4-oxopyrimidine. Reaction R05048 (folE, CFF8240_1046), as in step 3 of module M00988.
4) 2,5-Diamino-6-(5'-triphosphoryl-3',4'-trihydroxy-2'-oxopentyl)-amino-4-oxopyrimidine <=> 7,8-Dihydroneopterin 3'-triphosphate. Reaction R04639 (folE, CFF8240_1046), as in step 4 of module M00988.
5) 7,8-Dihydroneopterin 3'-triphosphate <=> Dihydroneopterin phosphate. Reaction R04638. No gene is listed for this step.
6) Dihydroneopterin phosphate <=> 7,8-Dihydroneopterin. Reaction R04621. No gene is listed for this step.
7) 7,8-Dihydroneopterin <=> 6-(Hydroxymethyl)-7,8-dihydropterin. 7,8-Dihydroneopterin <=> Glycolaldehyde + 6-(Hydroxymethyl)-7,8-dihydropterin (R03504, EC 4.1.2.25). Catalysed by 7,8-dihydroneopterin aldolase/epimerase/oxygenase: CFF8240_0241.
8) 6-(Hydroxymethyl)-7,8-dihydropterin <=> 6-Hydroxymethyl-7,8-dihydropterin diphosphate. ATP + 6-(Hydroxymethyl)-7,8-dihydropterin <=> AMP + 6-Hydroxymethyl-7,8-dihydropterin diphosphate (R03503, EC 2.7.6.3). Catalysed by 2-amino-4-hydroxy-6-hydroxymethyldihydropteridine diphosphokinase: folK (CFF8240_1507).
9) From the product of step 7: 6-(Hydroxymethyl)-7,8-dihydropterin <=> Dihydropteroate. 6-(Hydroxymethyl)-7,8-dihydropterin + 4-Aminobenzoate <=> Dihydropteroate + H2O (R03066, EC 2.5.1.15). Catalysed by dihydropteroate synthase: CFF8240_1113.
10) From the product of step 8: 6-Hydroxymethyl-7,8-dihydropterin diphosphate <=> Dihydropteroate. 6-Hydroxymethyl-7,8-dihydropterin diphosphate + 4-Aminobenzoate <=> Diphosphate + Dihydropteroate (R03067, EC 2.5.1.15). Catalysed by dihydropteroate synthase: CFF8240_1113.
11) Dihydropteroate <=> Dihydrofolate. ATP + Dihydropteroate + L-Glutamate <=> ADP + Orthophosphate + Dihydrofolate (R02237, EC 6.3.2.12, 6.3.2.17). Catalysed by dihydrofolate synthase / folylpolyglutamate synthase: folC (CFF8240_0734).
12) Dihydrofolate <=> Tetrahydrofolate. Reaction R00936 or R00939. No gene is listed for this step.

## KDO2-lipid A biosynthesis, Raetz pathway, LpxL-LpxM type (module M00060, partly present)
1) UDP-N-acetyl-alpha-D-glucosamine <=> UDP-3-O-(3-hydroxytetradecanoyl)-N-acetylglucosamine. (3R)-3-Hydroxytetradecanoyl-[acyl-carrier protein] + UDP-N-acetyl-alpha-D-glucosamine <=> Acyl-carrier protein + UDP-3-O-(3-hydroxytetradecanoyl)-N-acetylglucosamine (R04567, EC 2.3.1.129). Catalysed by UDP-N-acetylglucosamine acyltransferase: lpxA (CFF8240_0315).
2) UDP-3-O-(3-hydroxytetradecanoyl)-N-acetylglucosamine <=> UDP-3-O-(3-hydroxytetradecanoyl)-D-glucosamine. UDP-3-O-(3-hydroxytetradecanoyl)-N-acetylglucosamine + H2O <=> UDP-3-O-(3-hydroxytetradecanoyl)-D-glucosamine + Acetate (R04587, EC 3.5.1.108). Catalysed by UDP-3-O-[3-hydroxymyristoyl] N-acetylglucosamine deacetylase: lpxC (CFF8240_1497).
3) UDP-3-O-(3-hydroxytetradecanoyl)-D-glucosamine <=> UDP-2,3-bis(3-hydroxytetradecanoyl)glucosamine. UDP-3-O-(3-hydroxytetradecanoyl)-D-glucosamine + (3R)-3-Hydroxytetradecanoyl-[acyl-carrier protein] <=> UDP-2,3-bis(3-hydroxytetradecanoyl)glucosamine + Acyl-carrier protein (R04550, EC 2.3.1.191). Catalysed by UDP-3-O-[3-hydroxymyristoyl] glucosamine N-acyltransferase: lpxD (CFF8240_0818).
4) UDP-2,3-bis(3-hydroxytetradecanoyl)glucosamine <=> Lipid X. UDP-2,3-bis(3-hydroxytetradecanoyl)glucosamine + H2O <=> UMP + Lipid X (R04549, EC 3.6.1.54). Catalysed by UDP-2,3-diacylglucosamine hydrolase: CFF8240_0329.
5) UDP-2,3-bis(3-hydroxytetradecanoyl)glucosamine + Lipid X <=> Lipid A disaccharide. UDP-2,3-bis(3-hydroxytetradecanoyl)glucosamine + Lipid X <=> UDP + Lipid A disaccharide (R04606, EC 2.4.1.182). Catalysed by lipid-A-disaccharide synthase: lpxB (CFF8240_0326).
6) Lipid A disaccharide <=> 2,3,2'3'-Tetrakis(3-hydroxytetradecanoyl)-D-glucosaminyl-1,6-beta-D-glucosamine 1,4'-bisphosphate. ATP + Lipid A disaccharide <=> ADP + 2,3,2'3'-Tetrakis(3-hydroxytetradecanoyl)-D-glucosaminyl-1,6-beta-D-glucosamine 1,4'-bisphosphate (R04657, EC 2.7.1.130). Catalysed by tetraacyldisaccharide 4'-kinase: lpxK (CFF8240_1080).
7) 2,3,2'3'-Tetrakis(3-hydroxytetradecanoyl)-D-glucosaminyl-1,6-beta-D-glucosamine 1,4'-bisphosphate <=> 3-Deoxy-D-manno-octulosonyl-lipid IV(A). 2,3,2'3'-Tetrakis(3-hydroxytetradecanoyl)-D-glucosaminyl-1,6-beta-D-glucosamine 1,4'-bisphosphate + CMP-3-deoxy-D-manno-octulosonate <=> 3-Deoxy-D-manno-octulosonyl-lipid IV(A) + CMP (R04658, EC 2.4.99.12). Catalysed by 3-deoxy-D-manno-octulosonic-acid transferase: CFF8240_1043.
8) 3-Deoxy-D-manno-octulosonyl-lipid IV(A) <=> KDO2-lipid IVA. 3-Deoxy-D-manno-octulosonyl-lipid IV(A) + CMP-3-deoxy-D-manno-octulosonate <=> KDO2-lipid IVA + CMP (R05074, EC 2.4.99.13). Catalysed by 3-deoxy-D-manno-octulosonic-acid transferase: CFF8240_1043.
9) KDO2-lipid IVA <=> Lauroyl-KDO2-lipid IV(A). Dodecanoyl-[acyl-carrier protein] + KDO2-lipid IVA <=> Lauroyl-KDO2-lipid IV(A) + Acyl-carrier protein (R05146, EC 2.3.1.241). Catalysed by Kdo2-lipid IVA lauroyltransferase/acyltransferase: CFF8240_1400.
10) Lauroyl-KDO2-lipid IV(A) <=> KDO2-lipid A. Reaction R05075. No gene is listed for this step.

## Riboflavin biosynthesis, plants and bacteria, GTP => riboflavin/FMN/FAD (module M00125, partly present)
1) GTP <=> 2,5-Diamino-6-(5-phospho-D-ribosylamino)pyrimidin-4(3H)-one. GTP + 4 H2O <=> Formate + 2,5-Diamino-6-(5-phospho-D-ribosylamino)pyrimidin-4(3H)-one + 2 Orthophosphate (R00425, EC 3.5.4.25). Catalysed by GTP cyclohydrolase II: ribA (CFF8240_1575); 3,4-dihydroxy 2-butanone 4-phosphate synthase / GTP cyclohydrolase II: CFF8240_0999.
2) 2,5-Diamino-6-(5-phospho-D-ribosylamino)pyrimidin-4(3H)-one <=> 5-Amino-6-(5'-phosphoribosylamino)uracil. 2,5-Diamino-6-(5-phospho-D-ribosylamino)pyrimidin-4(3H)-one + H2O <=> 5-Amino-6-(5'-phosphoribosylamino)uracil + Ammonia (R03459, EC 3.5.4.26). Catalysed by diaminohydroxyphosphoribosylaminopyrimidine deaminase / 5-amino-6-(5-phosphoribosylamino)uracil reductase: ribD (CFF8240_1488).
3) 5-Amino-6-(5'-phosphoribosylamino)uracil <=> 5-Amino-6-(5'-phospho-D-ribitylamino)uracil. 5-Amino-6-(5'-phospho-D-ribitylamino)uracil + NADP+ <=> 5-Amino-6-(5'-phosphoribosylamino)uracil + NADPH + H+ (R03458, EC 1.1.1.193). Catalysed by diaminohydroxyphosphoribosylaminopyrimidine deaminase / 5-amino-6-(5-phosphoribosylamino)uracil reductase: ribD.
4) 5-Amino-6-(5'-phospho-D-ribitylamino)uracil <=> 5-Amino-6-(1-D-ribitylamino)uracil. Reaction R07280. No gene is listed for this step.
5) New starting compound: D-Ribulose 5-phosphate <=> L-3,4-Dihydroxybutan-2-one 4-phosphate. D-Ribulose 5-phosphate <=> L-3,4-Dihydroxybutan-2-one 4-phosphate + Formate (R07281, EC 4.1.99.12). Catalysed by 3,4-dihydroxy 2-butanone 4-phosphate synthase / GTP cyclohydrolase II: CFF8240_0999.
6) 5-Amino-6-(1-D-ribitylamino)uracil + L-3,4-Dihydroxybutan-2-one 4-phosphate <=> 6,7-Dimethyl-8-(D-ribityl)lumazine. 5-Amino-6-(1-D-ribitylamino)uracil + L-3,4-Dihydroxybutan-2-one 4-phosphate <=> 6,7-Dimethyl-8-(D-ribityl)lumazine + 2 H2O + Orthophosphate (R04457, EC 2.5.1.78). Catalysed by 6,7-dimethyl-8-ribityllumazine synthase: ribH (CFF8240_1334).
7) 6,7-Dimethyl-8-(D-ribityl)lumazine <=> Riboflavin. 2 6,7-Dimethyl-8-(D-ribityl)lumazine <=> Riboflavin + 5-Amino-6-(1-D-ribitylamino)uracil (R00066, EC 2.5.1.9). Catalysed by riboflavin synthase: ribE (CFF8240_1445).
8) Riboflavin <=> FMN. ATP + Riboflavin <=> ADP + FMN (R00549, EC 2.7.1.26). Catalysed by riboflavin kinase / FMN adenylyltransferase: ribF (CFF8240_1110).
9) FMN <=> FAD. ATP + FMN <=> Diphosphate + FAD (R00161, EC 2.7.7.2). Catalysed by riboflavin kinase / FMN adenylyltransferase: ribF.

## Glycolysis (Embden-Meyerhof pathway), glucose => pyruvate (module M00001, partly present)
1) alpha-D-Glucose <=> alpha-D-Glucose 6-phosphate. Reaction R01786 or R02189 or R09085. No gene is listed for this step.
2) alpha-D-Glucose 6-phosphate <=> D-Fructose 6-phosphate (R13199, EC 5.3.1.9). Catalysed by glucose-6-phosphate isomerase: pgi (CFF8240_0079).
3) D-Fructose 6-phosphate <=> D-Fructose 1,6-bisphosphate. Reaction R00756 or R05805. No gene is listed for this step.
4) D-Fructose 1,6-bisphosphate <=> Glycerone phosphate + D-Glyceraldehyde 3-phosphate. Reaction R01068 (fbaA), as in step 7 of module M00003.
5) Glycerone phosphate <=> D-Glyceraldehyde 3-phosphate. Reaction R01015 (tpiA), as in step 6 of module M00003.
6) D-Glyceraldehyde 3-phosphate <=> 3-Phospho-D-glyceroyl phosphate. Reaction R01061 (gap), as in step 5 of module M00003.
7) 3-Phospho-D-glyceroyl phosphate <=> 3-Phospho-D-glycerate. Reaction R01512 (pgk), as in step 4 of module M00003.
8) 3-Phospho-D-glycerate <=> 2-Phospho-D-glycerate. Reaction R01518 (gpmI), as in step 3 of module M00003.
9) 2-Phospho-D-glycerate <=> Phosphoenolpyruvate. Reaction R00658 (eno), as in step 2 of module M00003.
10) Phosphoenolpyruvate <=> Pyruvate. ATP + Pyruvate <=> ADP + Phosphoenolpyruvate (R00200, EC 2.7.1.40). Catalysed by pyruvate kinase: pyk (CFF8240_0630).

## C5 isoprenoid biosynthesis, non-mevalonate pathway (module M00096, partly present)
1) D-Glyceraldehyde 3-phosphate + Pyruvate <=> 1-Deoxy-D-xylulose 5-phosphate. Pyruvate + D-Glyceraldehyde 3-phosphate <=> 1-Deoxy-D-xylulose 5-phosphate + CO2 (R05636, EC 2.2.1.7). Catalysed by 1-deoxy-D-xylulose-5-phosphate synthase: dxs (CFF8240_0264).
2) 1-Deoxy-D-xylulose 5-phosphate <=> 2-C-Methyl-D-erythritol 4-phosphate. 2-C-Methyl-D-erythritol 4-phosphate + NADP+ <=> 1-Deoxy-D-xylulose 5-phosphate + NADPH + H+ (R05688, EC 1.1.1.267). Catalysed by 1-deoxy-D-xylulose-5-phosphate reductoisomerase: dxr (CFF8240_0210).
3) 2-C-Methyl-D-erythritol 4-phosphate <=> 4-(Cytidine 5'-diphospho)-2-C-methyl-D-erythritol. 2-C-Methyl-D-erythritol 4-phosphate + CTP <=> 4-(Cytidine 5'-diphospho)-2-C-methyl-D-erythritol + Diphosphate (R05633, EC 2.7.7.60). Catalysed by 2-C-methyl-D-erythritol 4-phosphate cytidylyltransferase / 2-C-methyl-D-erythritol 2,4-cyclodiphosphate synthase: CFF8240_0409.
4) 4-(Cytidine 5'-diphospho)-2-C-methyl-D-erythritol <=> 2-Phospho-4-(cytidine 5'-diphospho)-2-C-methyl-D-erythritol. 4-(Cytidine 5'-diphospho)-2-C-methyl-D-erythritol + ATP <=> 2-Phospho-4-(cytidine 5'-diphospho)-2-C-methyl-D-erythritol + ADP (R05634, EC 2.7.1.148). Catalysed by 4-diphosphocytidyl-2-C-methyl-D-erythritol kinase: CFF8240_0713.
5) 2-Phospho-4-(cytidine 5'-diphospho)-2-C-methyl-D-erythritol <=> 2-C-Methyl-D-erythritol 2,4-cyclodiphosphate. 2-Phospho-4-(cytidine 5'-diphospho)-2-C-methyl-D-erythritol <=> 2-C-Methyl-D-erythritol 2,4-cyclodiphosphate + CMP (R05637, EC 4.6.1.12). Catalysed by 2-C-methyl-D-erythritol 4-phosphate cytidylyltransferase / 2-C-methyl-D-erythritol 2,4-cyclodiphosphate synthase: CFF8240_0409.
6) 2-C-Methyl-D-erythritol 2,4-cyclodiphosphate <=> 1-Hydroxy-2-methyl-2-butenyl 4-diphosphate. 2-C-Methyl-D-erythritol 2,4-cyclodiphosphate + 2 Reduced ferredoxin <=> 1-Hydroxy-2-methyl-2-butenyl 4-diphosphate + H2O + 2 Oxidized ferredoxin (R08689, EC 1.17.7.1). Catalysed by (E)-4-hydroxy-3-methylbut-2-enyl-diphosphate synthase: ispG (CFF8240_0983). Alternatively: 1-Hydroxy-2-methyl-2-butenyl 4-diphosphate + H2O + Oxidized flavodoxin <=> 2-C-Methyl-D-erythritol 2,4-cyclodiphosphate + Reduced flavodoxin (R10859, EC 1.17.7.3). Catalysed by (E)-4-hydroxy-3-methylbut-2-enyl-diphosphate synthase: ispG.
7) 1-Hydroxy-2-methyl-2-butenyl 4-diphosphate <=> Isopentenyl diphosphate. 1-Hydroxy-2-methyl-2-butenyl 4-diphosphate + 2 Reduced ferredoxin + 2 H+ <=> Isopentenyl diphosphate + 2 Oxidized ferredoxin + H2O (R05884, EC 1.17.7.4). Catalysed by 4-hydroxy-3-methylbut-2-en-1-yl diphosphate reductase: ispH (CFF8240_1251).
8) Isopentenyl diphosphate <=> Dimethylallyl diphosphate. Reaction R01123. No gene is listed for this step.

## Thiamine biosynthesis, prokaryotes, AIR (+ DXP/tyrosine) => TMP/TPP (module M00127, partly present)
1) Sulfur-carrier protein <=> Adenylyl-[sulfur-carrier protein]. Sulfur-carrier protein + ATP <=> Adenylyl-[sulfur-carrier protein] + Diphosphate (R07459, EC 2.7.7.73). Catalysed by sulfur carrier protein ThiS adenylyltransferase: thiF (CFF8240_0074).
2) Adenylyl-[sulfur-carrier protein] <=> Thiocarboxy-[sulfur-carrier protein]. Reaction R07461. No gene is listed for this step.
3) New starting compound: L-Tyrosine <=> Iminoglycine. L-Tyrosine + S-Adenosyl-L-methionine + Reduced acceptor <=> Iminoglycine + 4-Cresol + 5'-Deoxyadenosine + L-Methionine + Acceptor (R10246, EC 4.1.99.19). Catalysed by 2-iminoacetate synthase: thiH (CFF8240_0076).
4) 1-Deoxy-D-xylulose 5-phosphate + Iminoglycine + Thiocarboxy-[sulfur-carrier protein] <=> 2-[(2R,5Z)-2-Carboxy-4-methylthiazol-5(2H)-ylidene]ethyl phosphate. 1-Deoxy-D-xylulose 5-phosphate + Iminoglycine + Thiocarboxy-[sulfur-carrier protein] <=> 2-[(2R,5Z)-2-Carboxy-4-methylthiazol-5(2H)-ylidene]ethyl phosphate + Sulfur-carrier protein + 2 H2O (R10247, EC 2.8.1.10). Catalysed by thiazole synthase: thiG (CFF8240_0075).
5) 2-[(2R,5Z)-2-Carboxy-4-methylthiazol-5(2H)-ylidene]ethyl phosphate <=> 2-(2-Carboxy-4-methylthiazol-5-yl)ethyl phosphate. Reaction R09977. No gene is listed for this step.
6) New starting compound: Aminoimidazole ribotide <=> 4-Amino-2-methyl-5-(phosphooxymethyl)pyrimidine. Aminoimidazole ribotide + S-Adenosyl-L-methionine <=> 4-Amino-2-methyl-5-(phosphooxymethyl)pyrimidine + 5'-Deoxyadenosine + L-Methionine + Formate + CO (R03472, EC 4.1.99.17). Catalysed by phosphomethylpyrimidine synthase: thiC (CFF8240_0410).
7) 4-Amino-2-methyl-5-(phosphooxymethyl)pyrimidine <=> 4-Amino-5-hydroxymethyl-2-methylpyrimidine diphosphate. ATP + 4-Amino-2-methyl-5-(phosphooxymethyl)pyrimidine <=> ADP + 4-Amino-5-hydroxymethyl-2-methylpyrimidine diphosphate (R04509, EC 2.7.4.7). Catalysed by hydroxymethylpyrimidine/phosphomethylpyrimidine kinase: thiD (CFF8240_0969).
8) 4-Amino-5-hydroxymethyl-2-methylpyrimidine diphosphate + 2-(2-Carboxy-4-methylthiazol-5-yl)ethyl phosphate <=> Thiamin monophosphate. 4-Amino-5-hydroxymethyl-2-methylpyrimidine diphosphate + 2-(2-Carboxy-4-methylthiazol-5-yl)ethyl phosphate <=> Thiamin monophosphate + Diphosphate + CO2 (R10712, EC 2.5.1.3). Catalysed by thiamine-phosphate pyrophosphorylase: CFF8240_0773, CFF8240_1234.
9) Thiamin monophosphate <=> Thiamin diphosphate. ATP + Thiamin monophosphate <=> ADP + Thiamin diphosphate (R00617, EC 2.7.4.16). Catalysed by thiamine-monophosphate kinase: thiL (CFF8240_0088).

## Methionine biosynthesis, aspartate => homoserine => methionine (module M00017, partly present)
1) L-Aspartate <=> 4-Phospho-L-aspartate. Reaction R00480 (CFF8240_1116), as in step 1 of module M00016.
2) 4-Phospho-L-aspartate <=> L-Aspartate 4-semialdehyde. Reaction R02291 (asd), as in step 2 of module M00016.
3) L-Aspartate 4-semialdehyde <=> L-Homoserine. Reaction R01773 (CFF8240_0293), as in step 3 of module M00018. Alternatively: Reaction R01775 (CFF8240_0293), as in step 3 of module M00018.
4) L-Homoserine <=> O-Succinyl-L-homoserine. Succinyl-CoA + L-Homoserine <=> CoA + O-Succinyl-L-homoserine (R01777, EC 2.3.1.46). Catalysed by homoserine O-acetyltransferase/O-succinyltransferase: metX (CFF8240_0613).
5) O-Succinyl-L-homoserine <=> L-Cystathionine. Reaction R03260. No gene is listed for this step.
6) From the product of step 3: L-Homoserine <=> O-Phospho-L-homoserine. Reaction R01771 (thrB), as in step 4 of module M00018.
7) O-Phospho-L-homoserine <=> L-Cystathionine. Reaction R13363. No gene is listed for this step.
8) L-Cystathionine <=> L-Homocysteine. Reaction R01286. No gene is listed for this step.
9) L-Homocysteine <=> L-Methionine. 5-Methyltetrahydropteroyltri-L-glutamate + L-Homocysteine <=> Tetrahydropteroyltri-L-glutamate + L-Methionine (R04405, EC 2.1.1.14). Catalysed by 5-methyltetrahydropteroyltriglutamate--homocysteine methyltransferase: metE (CFF8240_0877).

## De novo pyrimidine biosynthesis, glutamine (+ PRPP) => UMP (module M00051, partly present)
1) L-Glutamine <=> Carbamoyl phosphate. 2 ATP + L-Glutamine + HCO3- + H2O <=> 2 ADP + Orthophosphate + L-Glutamate + Carbamoyl phosphate (R00575, EC 6.3.5.5). Catalysed by carbamoyl-phosphate synthase large subunit: carB (CFF8240_0319), CFF8240_0647; carbamoyl-phosphate synthase small subunit: carA (CFF8240_0374).
2) Carbamoyl phosphate <=> N-Carbamoyl-L-aspartate. Carbamoyl phosphate + L-Aspartate <=> Orthophosphate + N-Carbamoyl-L-aspartate (R01397, EC 2.1.3.2). Catalysed by aspartate carbamoyltransferase catalytic subunit: pyrB (CFF8240_1475).
3) N-Carbamoyl-L-aspartate <=> (S)-Dihydroorotate. (S)-Dihydroorotate + H2O <=> N-Carbamoyl-L-aspartate (R01993, EC 3.5.2.3). Catalysed by dihydroorotase: CFF8240_1476.
4) (S)-Dihydroorotate <=> Orotate. (S)-Dihydroorotate + Quinone <=> Orotate + Hydroquinone (R01868, EC 1.3.5.2). Catalysed by dihydroorotate dehydrogenase: pyrD (CFF8240_0786).
5) Orotate + 5-Phospho-alpha-D-ribose 1-diphosphate <=> Orotidine 5'-phosphate. Orotidine 5'-phosphate + Diphosphate <=> Orotate + 5-Phospho-alpha-D-ribose 1-diphosphate (R01870, EC 2.4.2.10). Catalysed by orotate phosphoribosyltransferase: pyrE (CFF8240_1780).
6) Orotidine 5'-phosphate <=> UMP. Orotidine 5'-phosphate <=> UMP + CO2 (R00965, EC 4.1.1.23). Catalysed by orotidine-5'-phosphate decarboxylase: pyrF (CFF8240_1332).

## Pyrimidine deoxyribonucleotide biosynthesis, UDP => dTTP (module M00938, partly present)
1) UDP <=> dUDP. Reaction R02018 (CFF8240_1820, CFF8240_0029), as in step 7 of module M00053.
2) dUDP <=> dUTP. Reaction R02331 (ndk), as in step 8 of module M00053.
3) dUTP <=> dUMP. Reaction R02100. No gene is listed for this step.
4) dUMP <=> dTMP. 5,10-Methylenetetrahydrofolate + dUMP + NADPH + H+ <=> Tetrahydrofolate + dTMP + NADP+ (R06613, EC 2.1.1.148). Catalysed by thymidylate synthase (FAD): thyX (CFF8240_1800).
5) dTMP <=> dTDP. ATP + dTMP <=> ADP + dTDP (R02094, EC 2.7.4.9). Catalysed by dTMP kinase: tmk (CFF8240_0893).
6) dTDP <=> dTTP. ATP + dTDP <=> ADP + dTTP (R02093, EC 2.7.4.6). Catalysed by nucleoside-diphosphate kinase: ndk.

## CMP-Pse5Ac7Ac biosynthesis, UDP-GlcNAc => CMP-Pse5Ac7Ac (module M01007, partly present)
1) UDP-N-acetyl-alpha-D-glucosamine <=> UDP-2-acetamido-2,6-dideoxy-beta-L-arabino-hexos-4-ulose. UDP-N-acetyl-alpha-D-glucosamine <=> UDP-2-acetamido-2,6-dideoxy-beta-L-arabino-hexos-4-ulose + H2O (R09697, EC 4.2.1.115). Catalysed by UDP-N-acetylglucosamine 4,6-dehydratase: CFF8240_1633.
2) UDP-2-acetamido-2,6-dideoxy-beta-L-arabino-hexos-4-ulose <=> UDP-4-amino-4,6-dideoxy-N-acetyl-beta-L-altrosamine. UDP-4-amino-4,6-dideoxy-N-acetyl-beta-L-altrosamine + 2-Oxoglutarate <=> UDP-2-acetamido-2,6-dideoxy-beta-L-arabino-hexos-4-ulose + L-Glutamate (R09825, EC 2.6.1.92). Catalysed by UDP-4-amino-4,6-dideoxy-L-N-acetyl-beta-L-altrosamine transaminase: CFF8240_1567.
3) UDP-4-amino-4,6-dideoxy-N-acetyl-beta-L-altrosamine <=> UDP-2,4-bis(acetamido)-2,4,6-trideoxy-beta-L-altropyranose. UDP-4-amino-4,6-dideoxy-N-acetyl-beta-L-altrosamine + Acetyl-CoA <=> UDP-2,4-bis(acetamido)-2,4,6-trideoxy-beta-L-altropyranose + CoA (R09842, EC 2.3.1.202). Catalysed by UDP-4-amino-4,6-dideoxy-N-acetyl-beta-L-altrosamine N-acetyltransferase: CFF8240_1634.
4) UDP-2,4-bis(acetamido)-2,4,6-trideoxy-beta-L-altropyranose <=> 2,4-Bis(acetamido)-2,4,6-trideoxy-beta-L-altropyranose. Reaction R09834. No gene is listed for this step.
5) 2,4-Bis(acetamido)-2,4,6-trideoxy-beta-L-altropyranose <=> Pseudaminic acid. 2,4-Bis(acetamido)-2,4,6-trideoxy-beta-L-altropyranose + Phosphoenolpyruvate + H2O <=> Pseudaminic acid + Orthophosphate (R09841, EC 2.5.1.97). Catalysed by pseudaminic acid synthase: CFF8240_1556.
6) Pseudaminic acid <=> CMP-pseudaminic acid. Pseudaminic acid + CTP <=> CMP-pseudaminic acid + Diphosphate (R09843, EC 2.7.7.81). Catalysed by pseudaminic acid cytidylyltransferase: CFF8240_1549.

## NAD biosynthesis, aspartate => quinolinate => NAD (module M00115, partly present)
1) L-Aspartate <=> Iminoaspartate. Reaction R00481 or R07410 or R07407. No gene is listed for this step.
2) Iminoaspartate <=> Quinolinate. Quinolinate + 2 H2O + Orthophosphate <=> Iminoaspartate + Glycerone phosphate (R04292, EC 2.5.1.72). Catalysed by quinolinate synthase: nadA (CFF8240_0757).
3) Quinolinate <=> Nicotinate D-ribonucleotide. Nicotinate D-ribonucleotide + Diphosphate + CO2 <=> Quinolinate + 5-Phospho-alpha-D-ribose 1-diphosphate (R03348, EC 2.4.2.19). Catalysed by nicotinate-nucleotide pyrophosphorylase (carboxylating): nadC (CFF8240_0821).
4) Nicotinate D-ribonucleotide <=> Deamino-NAD+. ATP + Nicotinate D-ribonucleotide <=> Diphosphate + Deamino-NAD+ (R03005, EC 2.7.7.18). Catalysed by nicotinate-nucleotide adenylyltransferase: nadD (CFF8240_1430).
5) Deamino-NAD+ <=> NAD+. ATP + Deamino-NAD+ + Ammonia <=> AMP + Diphosphate + NAD+ (R00189, EC 6.3.1.5). Catalysed by NAD+ synthase: nadE (CFF8240_1078).

## Pantothenate biosynthesis, valine/L-aspartate => pantothenate (module M00119, partly present)
1) L-Valine <=> 3-Methyl-2-oxobutanoic acid. Reaction R01214 (ilvE), as in step 5 of module M00019.
2) 3-Methyl-2-oxobutanoic acid <=> 2-Dehydropantoate. 5,10-Methylenetetrahydrofolate + 3-Methyl-2-oxobutanoic acid + H2O <=> Tetrahydrofolate + 2-Dehydropantoate (R01226, EC 2.1.2.11). Catalysed by 3-methyl-2-oxobutanoate hydroxymethyltransferase: panB (CFF8240_0469).
3) 2-Dehydropantoate <=> (R)-Pantoate. Reaction R02472. No gene is listed for this step.
4) New starting compound: L-Aspartate <=> beta-Alanine. L-Aspartate <=> beta-Alanine + CO2 (R00489, EC 4.1.1.11). Catalysed by aspartate 1-decarboxylase: panD (CFF8240_0064).
5) (R)-Pantoate + beta-Alanine <=> Pantothenate. ATP + (R)-Pantoate + beta-Alanine <=> AMP + Diphosphate + Pantothenate (R02473, EC 6.3.2.1). Catalysed by pantoate--beta-alanine ligase: panC (CFF8240_1370).

## Pyridoxal phosphate biosynthesis, erythrose-4P => pyridoxal-P (module M00124, partly present)
1) D-Erythrose 4-phosphate <=> 4-Phospho-D-erythronate. Reaction R01825. No gene is listed for this step.
2) 4-Phospho-D-erythronate <=> 2-Oxo-3-hydroxy-4-phosphobutanoate. Reaction R04210. No gene is listed for this step.
3) 2-Oxo-3-hydroxy-4-phosphobutanoate <=> O-Phospho-4-hydroxy-L-threonine. O-Phospho-4-hydroxy-L-threonine + 2-Oxoglutarate <=> 2-Oxo-3-hydroxy-4-phosphobutanoate + L-Glutamate (R05085, EC 2.6.1.52). Catalysed by phosphoserine aminotransferase: serC.
4) O-Phospho-4-hydroxy-L-threonine <=> 2-Amino-3-oxo-4-phosphonooxybutyrate. O-Phospho-4-hydroxy-L-threonine + NAD+ <=> 2-Amino-3-oxo-4-phosphonooxybutyrate + NADH + H+ (R05681, EC 1.1.1.262). Catalysed by 4-hydroxythreonine-4-phosphate dehydrogenase: pdxA (CFF8240_0681).
5) 2-Amino-3-oxo-4-phosphonooxybutyrate <=> 3-Amino-2-oxopropyl phosphate. 2-Amino-3-oxo-4-phosphonooxybutyrate <=> 3-Amino-2-oxopropyl phosphate + CO2 (R07406, EC 1.1.1.262). Catalysed by 4-hydroxythreonine-4-phosphate dehydrogenase: pdxA.
6) 3-Amino-2-oxopropyl phosphate <=> Pyridoxine phosphate. 3-Amino-2-oxopropyl phosphate + 1-Deoxy-D-xylulose 5-phosphate <=> Pyridoxine phosphate + Orthophosphate + 2 H2O (R05838, EC 2.6.99.2). Catalysed by pyridoxine 5-phosphate synthase: pdxJ (CFF8240_0680).
7) Pyridoxine phosphate <=> Pyridoxal phosphate. Reaction R00278. No gene is listed for this step.

## Adenine ribonucleotide degradation, AMP => Urate (module M00958, partly present)
1) AMP <=> IMP. Reaction R00181. No gene is listed for this step.
2) IMP <=> Inosine. IMP + H2O <=> Inosine + Orthophosphate (R01126, EC 3.1.3.5). Catalysed by 5'/3'-nucleotidase: surE (CFF8240_0325); 5'-nucleotidase / UDP-sugar diphosphatase: CFF8240_1753.
3) From the substrate of step 1: AMP <=> Adenosine. AMP + H2O <=> Adenosine + Orthophosphate (R00183, EC 3.1.3.5). Catalysed by 5'/3'-nucleotidase: surE; 5'-nucleotidase / UDP-sugar diphosphatase: CFF8240_1753.
4) Adenosine <=> Inosine. Adenosine + H2O <=> Inosine + Ammonia (R01560, EC 3.5.4.4). Catalysed by purine-nucleoside/S-methyl-5'-thioadenosine phosphorylase / adenosine deaminase: CFF8240_1444.
5) Inosine <=> Hypoxanthine. Inosine + Orthophosphate <=> Hypoxanthine + alpha-D-Ribose 1-phosphate (R01863, EC 2.4.2.1). Catalysed by purine-nucleoside/S-methyl-5'-thioadenosine phosphorylase / adenosine deaminase: CFF8240_1444.
6) Hypoxanthine <=> Xanthine. Reaction R01768 or R01769. No gene is listed for this step.
7) Xanthine <=> Urate. Reaction R02103 or R02107. No gene is listed for this step.

## Tyrosine biosynthesis, chorismate => HPP => tyrosine (module M00025, partly present)
1) Chorismate <=> Prephenate (R01715, EC 5.4.99.5). Catalysed by chorismate mutase / prephenate dehydratase: pheA (CFF8240_0269).
2) Prephenate <=> 3-(4-Hydroxyphenyl)pyruvate. Prephenate + NAD+ <=> 3-(4-Hydroxyphenyl)pyruvate + CO2 + NADH + H+ (R01728, EC 1.3.1.12). Catalysed by prephenate dehydrogenase: CFF8240_1500.
3) 3-(4-Hydroxyphenyl)pyruvate <=> L-Tyrosine. L-Tyrosine + 2-Oxoglutarate <=> 3-(4-Hydroxyphenyl)pyruvate + L-Glutamate (R00734, EC 2.6.1.1, 2.6.1.9). Catalysed by aspartate aminotransferase: CFF8240_0897; histidinol-phosphate aminotransferase: hisC.

## C10-C20 isoprenoid biosynthesis, bacteria (module M00364, partly present)
1) Dimethylallyl diphosphate + Isopentenyl diphosphate <=> Geranyl diphosphate. Dimethylallyl diphosphate + Isopentenyl diphosphate <=> Diphosphate + Geranyl diphosphate (R01658, EC 2.5.1.1). Catalysed by geranylgeranyl diphosphate synthase, type II: CFF8240_0068.
2) Geranyl diphosphate + Isopentenyl diphosphate <=> trans,trans-Farnesyl diphosphate. Geranyl diphosphate + Isopentenyl diphosphate <=> Diphosphate + trans,trans-Farnesyl diphosphate (R02003, EC 2.5.1.10). Catalysed by geranylgeranyl diphosphate synthase, type II: CFF8240_0068.
3) trans,trans-Farnesyl diphosphate + Isopentenyl diphosphate <=> Geranylgeranyl diphosphate. trans,trans-Farnesyl diphosphate + Isopentenyl diphosphate <=> Diphosphate + Geranylgeranyl diphosphate (R02061, EC 2.5.1.29). Catalysed by geranylgeranyl diphosphate synthase, type II: CFF8240_0068.

## C1-unit interconversion, prokaryotes (module M00140, partly present)
1) Tetrahydrofolate <=> 5,10-Methylenetetrahydrofolate. 5,10-Methylenetetrahydrofolate + Glycine + H2O <=> Tetrahydrofolate + L-Serine (R00945, EC 2.1.2.1). Catalysed by glycine hydroxymethyltransferase: glyA (CFF8240_1141).
2) 5,10-Methylenetetrahydrofolate <=> 5,10-Methenyltetrahydrofolate. 5,10-Methylenetetrahydrofolate + NADP+ <=> 5,10-Methenyltetrahydrofolate + NADPH (R01220, EC 1.5.1.5). Catalysed by methylenetetrahydrofolate dehydrogenase (NADP+) / methenyltetrahydrofolate cyclohydrolase: CFF8240_1174.
3) 5,10-Methenyltetrahydrofolate <=> 10-Formyltetrahydrofolate. 5,10-Methenyltetrahydrofolate + H2O <=> 10-Formyltetrahydrofolate + H+ (R01655, EC 3.5.4.9). Catalysed by methylenetetrahydrofolate dehydrogenase (NADP+) / methenyltetrahydrofolate cyclohydrolase: CFF8240_1174.
4) 10-Formyltetrahydrofolate <=> Tetrahydrofolate. Reaction R00943. No gene is listed for this step.

## Isoleucine biosynthesis, pyruvate => 2-oxobutanoate (module M00535, partly present)
1) Pyruvate <=> (R)-2-Methylmalate. Reaction R07399. No gene is listed for this step.
2) (R)-2-Methylmalate <=> 2-Methylmaleate. (R)-2-Methylmalate <=> 2-Methylmaleate + H2O (R03896, EC 4.2.1.35). Catalysed by 3-isopropylmalate/(R)-2-methylmalate dehydratase large subunit: leuC; 3-isopropylmalate/(R)-2-methylmalate dehydratase small subunit: CFF8240_1021.
3) 2-Methylmaleate <=> D-erythro-3-Methylmalate. 2-Methylmaleate + H2O <=> D-erythro-3-Methylmalate (R03898, EC 4.2.1.35). Catalysed by 3-isopropylmalate/(R)-2-methylmalate dehydratase large subunit: leuC; 3-isopropylmalate/(R)-2-methylmalate dehydratase small subunit: CFF8240_1021.
4) D-erythro-3-Methylmalate <=> 2-Oxobutanoate. 2-Oxobutanoate + CO2 + NADH + H+ <=> D-erythro-3-Methylmalate + NAD+ (R00994, EC 1.1.1.85). Catalysed by 3-isopropylmalate dehydrogenase: leuB.
